A KEGG organism pathway
Organism: Candidatus Planktophila vernalis (Prokaryotes > Bacteria > Actinomycetota > Planktophila) (part 1 of 5)
Projected from a reference pathway through KEGG orthologs, so not all of it need apply to this organism.

[Reaction sequence 1]
Step 1: Pyruvate <=> (S)-2-Acetolactate. (S)-2-Acetolactate + CO2 <=> 2 Pyruvate (R00226, EC 2.2.1.6). Catalysed by acetolactate synthase I/II/III large subunit: A7sIIA15_02395; acetolactate synthase I/III small subunit: A7sIIA15_02400.
Step 2: (S)-2-Acetolactate <=> 3-Hydroxy-3-methyl-2-oxobutanoic acid (R05071, EC 1.1.1.86). Catalysed by ketol-acid reductoisomerase: A7sIIA15_02405.
Step 3: 3-Hydroxy-3-methyl-2-oxobutanoic acid => (R)-2,3-Dihydroxy-3-methylbutanoate. (R)-2,3-Dihydroxy-3-methylbutanoate + NADP+ <=> 3-Hydroxy-3-methyl-2-oxobutanoic acid + NADPH + H+ (R04440, EC 1.1.1.86). Catalysed by ketol-acid reductoisomerase: A7sIIA15_02405.
Alternative to steps 2-3: (S)-2-Acetolactate => (R)-2,3-Dihydroxy-3-methylbutanoate. (R)-2,3-Dihydroxy-3-methylbutanoate + NADP+ <=> (S)-2-Acetolactate + NADPH + H+ (R04439, EC 1.1.1.86). Catalysed by ketol-acid reductoisomerase: A7sIIA15_02405.
Step 4: (R)-2,3-Dihydroxy-3-methylbutanoate <=> 3-Methyl-2-oxobutanoic acid. (R)-2,3-Dihydroxy-3-methylbutanoate <=> 3-Methyl-2-oxobutanoic acid + H2O (R04441, EC 4.2.1.9). Catalysed by dihydroxy-acid dehydratase: A7sIIA15_02390.
Step 5: 3-Methyl-2-oxobutanoic acid <=> L-Valine. L-Valine + 2-Oxoglutarate <=> 3-Methyl-2-oxobutanoic acid + L-Glutamate (R01214, EC 2.6.1.42). Catalysed by branched-chain amino acid aminotransferase: A7sIIA15_02415, A7sIIA15_03255.
Step 6: New starting compound: 2-Oxobutanoate <=> (S)-2-Aceto-2-hydroxybutanoate. Pyruvate + 2-Oxobutanoate <=> (S)-2-Aceto-2-hydroxybutanoate + CO2 (R08648, EC 2.2.1.6). Catalysed by acetolactate synthase I/II/III large subunit: A7sIIA15_02395; acetolactate synthase I/III small subunit: A7sIIA15_02400.
Step 7: (S)-2-Aceto-2-hydroxybutanoate <=> (R)-3-Hydroxy-3-methyl-2-oxopentanoate (R05069, EC 1.1.1.86). Catalysed by ketol-acid reductoisomerase: A7sIIA15_02405.
Step 8: (R)-3-Hydroxy-3-methyl-2-oxopentanoate => (R)-2,3-Dihydroxy-3-methylpentanoate. (R)-2,3-Dihydroxy-3-methylpentanoate + NADP+ <=> (R)-3-Hydroxy-3-methyl-2-oxopentanoate + NADPH + H+ (R05068, EC 1.1.1.86). Catalysed by ketol-acid reductoisomerase: A7sIIA15_02405.
Step 9: (R)-2,3-Dihydroxy-3-methylpentanoate <=> (S)-3-Methyl-2-oxopentanoic acid. (R)-2,3-Dihydroxy-3-methylpentanoate <=> (S)-3-Methyl-2-oxopentanoic acid + H2O (R05070, EC 4.2.1.9). Catalysed by dihydroxy-acid dehydratase: A7sIIA15_02390.
Step 10: (S)-3-Methyl-2-oxopentanoic acid <=> L-Isoleucine. L-Isoleucine + 2-Oxoglutarate <=> (S)-3-Methyl-2-oxopentanoic acid + L-Glutamate (R02199, EC 2.6.1.42). Catalysed by branched-chain amino acid aminotransferase: A7sIIA15_02415, A7sIIA15_03255.

[Reaction sequence 2]
Step 1: 5-Phospho-alpha-D-ribose 1-diphosphate + L-Glutamine <=> 5-Phosphoribosylamine. 5-Phosphoribosylamine + Diphosphate + L-Glutamate <=> L-Glutamine + 5-Phospho-alpha-D-ribose 1-diphosphate + H2O (R01072, EC 2.4.2.14). Catalysed by amidophosphoribosyltransferase: A7sIIA15_00370.
Step 2: 5-Phosphoribosylamine <=> 5'-Phosphoribosylglycinamide. ATP + 5-Phosphoribosylamine + Glycine <=> ADP + Orthophosphate + 5'-Phosphoribosylglycinamide (R04144, EC 6.3.4.13). Catalysed by phosphoribosylamine---glycine ligase: A7sIIA15_00335.
Step 3: 5'-Phosphoribosylglycinamide <=> 5'-Phosphoribosyl-N-formylglycinamide. 10-Formyltetrahydrofolate + 5'-Phosphoribosylglycinamide <=> Tetrahydrofolate + 5'-Phosphoribosyl-N-formylglycinamide (R04325, EC 2.1.2.2). Catalysed by phosphoribosylglycinamide formyltransferase 1: A7sIIA15_05840.
Step 4: 5'-Phosphoribosyl-N-formylglycinamide <=> 2-(Formamido)-N1-(5'-phosphoribosyl)acetamidine. ATP + 5'-Phosphoribosyl-N-formylglycinamide + L-Glutamine + H2O <=> ADP + Orthophosphate + 2-(Formamido)-N1-(5'-phosphoribosyl)acetamidine + L-Glutamate (R04463, EC 6.3.5.3). Catalysed by phosphoribosylformylglycinamidine synthase subunit PurS: A7sIIA15_00350; phosphoribosylformylglycinamidine synthase subunit PurQ / glutaminase: A7sIIA15_00355; phosphoribosylformylglycinamidine synthase subunit PurL: A7sIIA15_00360.
Step 5: 2-(Formamido)-N1-(5'-phosphoribosyl)acetamidine <=> Aminoimidazole ribotide. ATP + 2-(Formamido)-N1-(5'-phosphoribosyl)acetamidine <=> ADP + Orthophosphate + Aminoimidazole ribotide (R04208, EC 6.3.3.1). Catalysed by phosphoribosylformylglycinamidine cyclo-ligase: A7sIIA15_00375.
Step 6: Aminoimidazole ribotide <=> 5-Carboxyamino-1-(5-phospho-D-ribosyl)imidazole. ATP + Aminoimidazole ribotide + HCO3- <=> ADP + Orthophosphate + 5-Carboxyamino-1-(5-phospho-D-ribosyl)imidazole (R07404, EC 6.3.4.18). Catalysed by 5-(carboxyamino)imidazole ribonucleotide synthase: A7sIIA15_05695.
Step 7: 5-Carboxyamino-1-(5-phospho-D-ribosyl)imidazole <=> 1-(5-Phospho-D-ribosyl)-5-amino-4-imidazolecarboxylate (R07405, EC 5.4.99.18). Catalysed by 5-(carboxyamino)imidazole ribonucleotide mutase: A7sIIA15_05690.
Step 8: 1-(5-Phospho-D-ribosyl)-5-amino-4-imidazolecarboxylate <=> 1-(5'-Phosphoribosyl)-5-amino-4-(N-succinocarboxamide)-imidazole. ATP + 1-(5-Phospho-D-ribosyl)-5-amino-4-imidazolecarboxylate + L-Aspartate <=> ADP + Orthophosphate + 1-(5'-Phosphoribosyl)-5-amino-4-(N-succinocarboxamide)-imidazole (R04591, EC 6.3.2.6). Catalysed by phosphoribosylaminoimidazole-succinocarboxamide synthase: A7sIIA15_00345.
Step 9: 1-(5'-Phosphoribosyl)-5-amino-4-(N-succinocarboxamide)-imidazole <=> 1-(5'-Phosphoribosyl)-5-amino-4-imidazolecarboxamide. 1-(5'-Phosphoribosyl)-5-amino-4-(N-succinocarboxamide)-imidazole <=> Fumarate + 1-(5'-Phosphoribosyl)-5-amino-4-imidazolecarboxamide (R04559, EC 4.3.2.2). Catalysed by adenylosuccinate lyase: A7sIIA15_00340.
Step 10: 1-(5'-Phosphoribosyl)-5-amino-4-imidazolecarboxamide <=> 1-(5'-Phosphoribosyl)-5-formamido-4-imidazolecarboxamide. 10-Formyltetrahydrofolate + 1-(5'-Phosphoribosyl)-5-amino-4-imidazolecarboxamide <=> Tetrahydrofolate + 1-(5'-Phosphoribosyl)-5-formamido-4-imidazolecarboxamide (R04560, EC 2.1.2.3). Catalysed by phosphoribosylaminoimidazolecarboxamide formyltransferase / IMP cyclohydrolase: A7sIIA15_05835.
Step 11: 1-(5'-Phosphoribosyl)-5-formamido-4-imidazolecarboxamide <=> IMP. IMP + H2O <=> 1-(5'-Phosphoribosyl)-5-formamido-4-imidazolecarboxamide (R01127, EC 3.5.4.10). Catalysed by phosphoribosylaminoimidazolecarboxamide formyltransferase / IMP cyclohydrolase: A7sIIA15_05835.

[Reaction sequence 3]
Step 1: 5-Phospho-alpha-D-ribose 1-diphosphate <=> 1-(5-Phospho-D-ribosyl)-ATP. 1-(5-Phospho-D-ribosyl)-ATP + Diphosphate <=> ATP + 5-Phospho-alpha-D-ribose 1-diphosphate (R01071, EC 2.4.2.17). Catalysed by ATP phosphoribosyltransferase: A7sIIA15_03535.
Step 2: 1-(5-Phospho-D-ribosyl)-ATP <=> Phosphoribosyl-AMP. 1-(5-Phospho-D-ribosyl)-ATP + H2O <=> Phosphoribosyl-AMP + Diphosphate (R04035, EC 3.6.1.31). Catalysed by phosphoribosyl-ATP pyrophosphohydrolase: A7sIIA15_03515, A7sIIA15_03530.
Step 3: Phosphoribosyl-AMP <=> 5-(5-Phospho-D-ribosylaminoformimino)-1-(5-phosphoribosyl)-imidazole-4-carboxamide. Phosphoribosyl-AMP + H2O <=> 5-(5-Phospho-D-ribosylaminoformimino)-1-(5-phosphoribosyl)-imidazole-4-carboxamide (R04037, EC 3.5.4.19). Catalysed by phosphoribosyl-AMP cyclohydrolase: A7sIIA15_04140.
Step 4: 5-(5-Phospho-D-ribosylaminoformimino)-1-(5-phosphoribosyl)-imidazole-4-carboxamide <=> N-(5'-Phospho-D-1'-ribulosylformimino)-5-amino-1-(5''-phospho-D-ribosyl)-4-imidazolecarboxamide (R04640, EC 5.3.1.16). Catalysed by phosphoribosyl isomerase A: A7sIIA15_04150.
Step 5: N-(5'-Phospho-D-1'-ribulosylformimino)-5-amino-1-(5''-phospho-D-ribosyl)-4-imidazolecarboxamide <=> D-erythro-1-(Imidazol-4-yl)glycerol 3-phosphate. N-(5'-Phospho-D-1'-ribulosylformimino)-5-amino-1-(5''-phospho-D-ribosyl)-4-imidazolecarboxamide + L-Glutamine <=> D-erythro-1-(Imidazol-4-yl)glycerol 3-phosphate + 1-(5'-Phosphoribosyl)-5-amino-4-imidazolecarboxamide + L-Glutamate (R04558, EC 4.3.2.10). Catalysed by imidazole glycerol-phosphate synthase subunit HisF: A7sIIA15_04145; imidazole glycerol-phosphate synthase subunit HisH: A7sIIA15_04155.
Step 6: D-erythro-1-(Imidazol-4-yl)glycerol 3-phosphate <=> 3-(Imidazol-4-yl)-2-oxopropyl phosphate. D-erythro-1-(Imidazol-4-yl)glycerol 3-phosphate <=> 3-(Imidazol-4-yl)-2-oxopropyl phosphate + H2O (R03457, EC 4.2.1.19). Catalysed by imidazoleglycerol-phosphate dehydratase: A7sIIA15_04160.
Step 7: 3-(Imidazol-4-yl)-2-oxopropyl phosphate <=> L-Histidinol phosphate. L-Histidinol phosphate + 2-Oxoglutarate <=> 3-(Imidazol-4-yl)-2-oxopropyl phosphate + L-Glutamate (R03243, EC 2.6.1.9). Catalysed by histidinol-phosphate aminotransferase: A7sIIA15_04165.
Step 8: L-Histidinol phosphate <=> L-Histidinol. L-Histidinol phosphate + H2O <=> L-Histidinol + Orthophosphate (R03013, EC 3.1.3.15). Catalysed by histidinol-phosphatase: A7sIIA15_01330.
Step 9: L-Histidinol <=> L-Histidinal. L-Histidinol + NAD+ <=> L-Histidinal + NADH + H+ (R03012, EC 1.1.1.23). Catalysed by histidinol dehydrogenase: A7sIIA15_04170.
Step 10: L-Histidinal <=> L-Histidine. L-Histidinal + H2O + NAD+ <=> L-Histidine + NADH + H+ (R01163, EC 1.1.1.23). Catalysed by histidinol dehydrogenase: A7sIIA15_04170.

[Reaction sequence 4]
Step 1: alpha-D-Glucose <=> alpha-D-Glucose 6-phosphate. ATP + alpha-D-Glucose <=> ADP + alpha-D-Glucose 6-phosphate (R01786, EC 2.7.1.2). Catalysed by glucokinase: A7sIIA15_02965.
Step 2: alpha-D-Glucose 6-phosphate <=> D-Fructose 6-phosphate (R13199, EC 5.3.1.9). Catalysed by glucose-6-phosphate isomerase: A7sIIA15_03960.
Step 3: D-Fructose 6-phosphate <=> D-Fructose 1,6-bisphosphate. ATP + D-Fructose 6-phosphate <=> ADP + D-Fructose 1,6-bisphosphate (R00756, EC 2.7.1.11). Catalysed by ATP-dependent phosphofructokinase / diphosphate-dependent phosphofructokinase: A7sIIA15_04425.
Step 4: D-Fructose 1,6-bisphosphate <=> Glycerone phosphate + D-Glyceraldehyde 3-phosphate (R01068, EC 4.1.2.13). Catalysed by fructose-bisphosphate aldolase, class II: A7sIIA15_00325.
Step 5: Glycerone phosphate <=> D-Glyceraldehyde 3-phosphate. D-Glyceraldehyde 3-phosphate <=> Glycerone phosphate (R01015, EC 5.3.1.1). Catalysed by triosephosphate isomerase (TIM): A7sIIA15_03975.
Step 6: D-Glyceraldehyde 3-phosphate <=> 3-Phospho-D-glyceroyl phosphate. D-Glyceraldehyde 3-phosphate + Orthophosphate + NAD+ <=> 3-Phospho-D-glyceroyl phosphate + NADH + H+ (R01061, EC 1.2.1.12). Catalysed by glyceraldehyde 3-phosphate dehydrogenase (phosphorylating): A7sIIA15_03985.
Step 7: 3-Phospho-D-glyceroyl phosphate <=> 3-Phospho-D-glycerate. ATP + 3-Phospho-D-glycerate <=> ADP + 3-Phospho-D-glyceroyl phosphate (R01512, EC 2.7.2.3). Catalysed by phosphoglycerate kinase: A7sIIA15_03980.
Step 8: 3-Phospho-D-glycerate <=> 2-Phospho-D-glycerate. 2-Phospho-D-glycerate <=> 3-Phospho-D-glycerate (R01518, EC 5.4.2.11). Catalysed by 2,3-bisphosphoglycerate-dependent phosphoglycerate mutase: A7sIIA15_06395.
Step 9: 2-Phospho-D-glycerate <=> Phosphoenolpyruvate. 2-Phospho-D-glycerate <=> Phosphoenolpyruvate + H2O (R00658, EC 4.2.1.11). Catalysed by enolase 1/2/3: A7sIIA15_06085.
Step 10: Phosphoenolpyruvate <=> Pyruvate. ATP + Pyruvate <=> ADP + Phosphoenolpyruvate (R00200, EC 2.7.1.40). Catalysed by pyruvate kinase: A7sIIA15_04085.

[Reaction sequence 5 (genes listed for only part of it)]
Step 1: L-Aspartate <=> 4-Phospho-L-aspartate. ATP + L-Aspartate <=> ADP + 4-Phospho-L-aspartate (R00480, EC 2.7.2.4). Catalysed by aspartate kinase: A7sIIA15_00285.
Step 2: 4-Phospho-L-aspartate <=> L-Aspartate 4-semialdehyde. L-Aspartate 4-semialdehyde + Orthophosphate + NADP+ <=> 4-Phospho-L-aspartate + NADPH + H+ (R02291, EC 1.2.1.11). Catalysed by aspartate-semialdehyde dehydrogenase: A7sIIA15_00290.
Step 3: L-Aspartate 4-semialdehyde <=> L-Homoserine. L-Homoserine + NAD+ <=> L-Aspartate 4-semialdehyde + NADH + H+ (R01773, EC 1.1.1.3). Catalysed by homoserine dehydrogenase: A7sIIA15_01570. Alternatively: L-Homoserine + NADP+ <=> L-Aspartate 4-semialdehyde + NADPH + H+ (R01775, EC 1.1.1.3). Catalysed by homoserine dehydrogenase: A7sIIA15_01570.
Step 4: L-Homoserine <=> O-Succinyl-L-homoserine. Succinyl-CoA + L-Homoserine <=> CoA + O-Succinyl-L-homoserine (R01777, EC 2.3.1.46). Catalysed by homoserine O-acetyltransferase/O-succinyltransferase: A7sIIA15_04535.
Step 5: O-Succinyl-L-homoserine <=> L-Cystathionine. O-Succinyl-L-homoserine + L-Cysteine <=> L-Cystathionine + Succinate (R03260, EC 2.5.1.48). Catalysed by cystathionine gamma-synthase: A7sIIA15_05415.
Step 6: From the product of step 3: L-Homoserine <=> O-Phospho-L-homoserine. ATP + L-Homoserine <=> ADP + O-Phospho-L-homoserine (R01771, EC 2.7.1.39). Catalysed by homoserine kinase: A7sIIA15_01580.
Step 7: O-Phospho-L-homoserine <=> L-Cystathionine. Reaction R13363. No gene is listed for this step.
Step 8: L-Cystathionine <=> L-Homocysteine. L-Cystathionine + H2O <=> L-Homocysteine + Ammonia + Pyruvate (R01286, EC 4.4.1.13). Catalysed by cysteine-S-conjugate beta-lyase: A7sIIA15_05425.
Step 9: L-Homocysteine <=> L-Methionine. 5-Methyltetrahydrofolate + L-Homocysteine <=> Tetrahydrofolate + L-Methionine (R00946, EC 2.1.1.13). Catalysed by 5-methyltetrahydrofolate--homocysteine methyltransferase: A7sIIA15_04935, A7sIIA15_05045.

[Reaction sequence 6]
Step 1: Oxaloacetate + Acetyl-CoA <=> Citrate. Citrate + CoA <=> Acetyl-CoA + H2O + Oxaloacetate (R00351, EC 2.3.3.1). Catalysed by citrate synthase: A7sIIA15_06270.
Step 2: Citrate <=> Isocitrate. Citrate <=> cis-Aconitate + H2O (R01325, EC 4.2.1.3). Catalysed by aconitate hydratase: A7sIIA15_02890. Then: Isocitrate <=> cis-Aconitate + H2O (R01900, EC 4.2.1.3). Catalysed by aconitate hydratase: A7sIIA15_02890. Alternatively: Citrate <=> Isocitrate (R01324, EC 4.2.1.3). Catalysed by aconitate hydratase: A7sIIA15_02890.
Step 3: Isocitrate <=> 2-Oxoglutarate. Isocitrate + NADP+ <=> Oxalosuccinate + NADPH + H+ (R01899, EC 1.1.1.42). Catalysed by isocitrate dehydrogenase: A7sIIA15_05815. Then: Oxalosuccinate <=> 2-Oxoglutarate + CO2 (R00268, EC 1.1.1.42). Catalysed by isocitrate dehydrogenase: A7sIIA15_05815. Alternatively: Isocitrate + NADP+ <=> 2-Oxoglutarate + CO2 + NADPH + H+ (R00267, EC 1.1.1.42). Catalysed by isocitrate dehydrogenase: A7sIIA15_05815.

[Reaction sequence 7]
Step 1: D-Fructose 6-phosphate <=> D-Glucosamine 6-phosphate. L-Glutamine + D-Fructose 6-phosphate <=> L-Glutamate + D-Glucosamine 6-phosphate (R00768, EC 2.6.1.16). Catalysed by glutamine---fructose-6-phosphate transaminase (isomerizing): A7sIIA15_01195.
Step 2: D-Glucosamine 6-phosphate <=> alpha-D-Glucosamine 1-phosphate. alpha-D-Glucosamine 1-phosphate <=> D-Glucosamine 6-phosphate (R02060, EC 5.4.2.10). Catalysed by phosphoglucosamine mutase: A7sIIA15_01190.
Step 3: alpha-D-Glucosamine 1-phosphate <=> N-Acetyl-alpha-D-glucosamine 1-phosphate. Acetyl-CoA + alpha-D-Glucosamine 1-phosphate <=> CoA + N-Acetyl-alpha-D-glucosamine 1-phosphate (R05332, EC 2.3.1.157). Catalysed by bifunctional UDP-N-acetylglucosamine pyrophosphorylase / glucosamine-1-phosphate N-acetyltransferase: A7sIIA15_06130.
Step 4: N-Acetyl-alpha-D-glucosamine 1-phosphate <=> UDP-N-acetyl-alpha-D-glucosamine. UTP + N-Acetyl-alpha-D-glucosamine 1-phosphate <=> Diphosphate + UDP-N-acetyl-alpha-D-glucosamine (R00416, EC 2.7.7.23). Catalysed by bifunctional UDP-N-acetylglucosamine pyrophosphorylase / glucosamine-1-phosphate N-acetyltransferase: A7sIIA15_06130.
Step 5: UDP-N-acetyl-alpha-D-glucosamine <=> UDP-N-acetyl-3-(1-carboxyvinyl)-D-glucosamine. Phosphoenolpyruvate + UDP-N-acetyl-alpha-D-glucosamine <=> UDP-N-acetyl-3-(1-carboxyvinyl)-D-glucosamine + Orthophosphate (R00660, EC 2.5.1.7). Catalysed by UDP-N-acetylglucosamine 1-carboxyvinyltransferase: A7sIIA15_01675.
Step 6: UDP-N-acetyl-3-(1-carboxyvinyl)-D-glucosamine <=> UDP-N-acetylmuramate. UDP-N-acetylmuramate + NAD+ <=> UDP-N-acetyl-3-(1-carboxyvinyl)-D-glucosamine + NADH + H+ (R03191, EC 1.3.1.98). Catalysed by UDP-N-acetylmuramate dehydrogenase: A7sIIA15_00915. Alternatively: UDP-N-acetylmuramate + NADP+ <=> UDP-N-acetyl-3-(1-carboxyvinyl)-D-glucosamine + NADPH + H+ (R03192, EC 1.3.1.98). Catalysed by UDP-N-acetylmuramate dehydrogenase: A7sIIA15_00915.

[Reaction sequence 8 (genes listed for only part of it)]
Step 1: Geranylgeranyl diphosphate <=> Prephytoene diphosphate. 2 Geranylgeranyl diphosphate <=> Diphosphate + Prephytoene diphosphate (R02065, EC 2.5.1.32). Catalysed by 15-cis-phytoene synthase: A7sIIA15_04375.
Step 2: Prephytoene diphosphate <=> 15-cis-Phytoene. Prephytoene diphosphate <=> Diphosphate + 15-cis-Phytoene (R04218, EC 2.5.1.32). Catalysed by 15-cis-phytoene synthase: A7sIIA15_04375.
Step 3: 15-cis-Phytoene <=> 15,9'-dicis-Phytofluene. Reaction R09653. No gene is listed for this step.
Step 4: 15,9'-dicis-Phytofluene <=> 9,15,9'-tricis-zeta-Carotene. Reaction R09654. No gene is listed for this step.
Step 5: 9,15,9'-tricis-zeta-Carotene <=> 9,9'-dicis-zeta-Carotene. Reaction R09655. No gene is listed for this step.
Step 6: 9,9'-dicis-zeta-Carotene <=> 7,9,9'-tricis-Neurosporene. Reaction R09656. No gene is listed for this step.
Step 7: 7,9,9'-tricis-Neurosporene <=> 7,9,7',9'-tetracis-Lycopene. Reaction R09658. No gene is listed for this step.
Step 8: 7,9,7',9'-tetracis-Lycopene <=> Lycopene. Reaction R07512. No gene is listed for this step.
Step 9: From the product of step 2: 15-cis-Phytoene <=> all-trans-Phytofluene. 15-cis-Phytoene + Acceptor <=> all-trans-Phytofluene + Reduced acceptor (R09692, EC 1.3.99.28, 1.3.99.29, 1.3.99.31). Catalysed by phytoene desaturase: A7sIIA15_04370.
Step 10: all-trans-Phytofluene <=> all-trans-zeta-Carotene. all-trans-Phytofluene + Acceptor <=> all-trans-zeta-Carotene + Reduced acceptor (R04787, EC 1.3.99.28, 1.3.99.29, 1.3.99.31). Catalysed by phytoene desaturase: A7sIIA15_04370.
Step 11: all-trans-zeta-Carotene <=> all-trans-Neurosporene. all-trans-zeta-Carotene + Reduced acceptor + Oxygen <=> all-trans-Neurosporene + 2 H2O + Acceptor (R04798, EC 1.3.99.26, 1.3.99.28, 1.3.99.31). Catalysed by phytoene desaturase: A7sIIA15_04370.
Step 12: all-trans-Neurosporene <=> Lycopene. all-trans-Neurosporene + Reduced acceptor + Oxygen <=> Lycopene + Acceptor + 2 H2O (R04800, EC 1.3.99.26, 1.3.99.31). Catalysed by phytoene desaturase: A7sIIA15_04370.

[Reaction sequence 9]
Step 1: L-Glutamate <=> N-Acetyl-L-glutamate. Acetyl-CoA + L-Glutamate <=> CoA + N-Acetyl-L-glutamate (R00259, EC 2.3.1.1). Catalysed by amino-acid N-acetyltransferase: A7sIIA15_00535; glutamate N-acetyltransferase / amino-acid N-acetyltransferase: A7sIIA15_03840.
Step 2: N-Acetyl-L-glutamate <=> N-Acetyl-L-glutamate 5-phosphate. ATP + N-Acetyl-L-glutamate <=> ADP + N-Acetyl-L-glutamate 5-phosphate (R02649, EC 2.7.2.8). Catalysed by acetylglutamate kinase: A7sIIA15_03835.
Step 3: N-Acetyl-L-glutamate 5-phosphate <=> N-Acetyl-L-glutamate 5-semialdehyde. N-Acetyl-L-glutamate 5-semialdehyde + Orthophosphate + NADP+ <=> N-Acetyl-L-glutamate 5-phosphate + NADPH + H+ (R03443, EC 1.2.1.38). Catalysed by N-acetyl-gamma-glutamyl-phosphate reductase: A7sIIA15_03845.
Step 4: N-Acetyl-L-glutamate 5-semialdehyde <=> N-Acetylornithine. N-Acetylornithine + 2-Oxoglutarate <=> N-Acetyl-L-glutamate 5-semialdehyde + L-Glutamate (R02283, EC 2.6.1.11). Catalysed by acetylornithine/N-succinyldiaminopimelate aminotransferase: A7sIIA15_03830.
Step 5: N-Acetylornithine <=> L-Ornithine. N-Acetylornithine + L-Glutamate <=> L-Ornithine + N-Acetyl-L-glutamate (R02282, EC 2.3.1.35). Catalysed by glutamate N-acetyltransferase / amino-acid N-acetyltransferase: A7sIIA15_03840.

[Reaction sequence 10]
Step 1: IMP <=> Xanthosine 5'-phosphate. IMP + NAD+ + H2O <=> Xanthosine 5'-phosphate + NADH + H+ (R01130, EC 1.1.1.205). Catalysed by IMP dehydrogenase: A7sIIA15_05880, A7sIIA15_05885.
Step 2: Xanthosine 5'-phosphate <=> GMP. ATP + Xanthosine 5'-phosphate + Ammonia <=> AMP + Diphosphate + GMP (R01230, EC 6.3.5.2). Catalysed by GMP synthase (glutamine-hydrolysing): A7sIIA15_05875. Alternatively: ATP + Xanthosine 5'-phosphate + L-Glutamine + H2O <=> AMP + Diphosphate + GMP + L-Glutamate (R01231, EC 6.3.5.2). Catalysed by GMP synthase (glutamine-hydrolysing): A7sIIA15_05875.
Step 3: GMP <=> GDP. ATP + GMP <=> ADP + GDP (R00332, EC 2.7.4.8). Catalysed by guanylate kinase: A7sIIA15_03470.
Step 4: GDP <=> GTP. ATP + GDP <=> ADP + GTP (R00330, EC 2.7.4.6). Catalysed by nucleoside-diphosphate kinase: A7sIIA15_05165.

[Reaction sequence 11]
Step 1: UMP <=> UDP. ATP + UMP <=> ADP + UDP (R00158, EC 2.7.4.22). Catalysed by uridylate kinase: A7sIIA15_02445.
Step 2: UDP <=> UTP. ATP + UDP <=> ADP + UTP (R00156, EC 2.7.4.6). Catalysed by nucleoside-diphosphate kinase: A7sIIA15_05165.
Step 3: UTP <=> CTP. ATP + UTP + Ammonia <=> ADP + Orthophosphate + CTP (R00571, EC 6.3.4.2). Catalysed by CTP synthase: A7sIIA15_03765. Alternatively: ATP + UTP + L-Glutamine + H2O <=> ADP + Orthophosphate + CTP + L-Glutamate (R00573, EC 6.3.4.2). Catalysed by CTP synthase: A7sIIA15_03765.
Step 4: CTP <=> CDP. ATP + CDP <=> ADP + CTP (R00570, EC 2.7.4.6). Catalysed by nucleoside-diphosphate kinase: A7sIIA15_05165.

[Reaction sequence 12]
Step 1: D-Fructose 6-phosphate + D-Glyceraldehyde 3-phosphate <=> D-Erythrose 4-phosphate + D-Xylulose 5-phosphate (R01067, EC 2.2.1.1). Catalysed by transketolase: A7sIIA15_03950, A7sIIA15_06660, A7sIIA15_06665.
Step 2: D-Erythrose 4-phosphate + D-Fructose 6-phosphate <=> Sedoheptulose 7-phosphate + D-Glyceraldehyde 3-phosphate. Sedoheptulose 7-phosphate + D-Glyceraldehyde 3-phosphate <=> D-Erythrose 4-phosphate + D-Fructose 6-phosphate (R08575, EC 2.2.1.2). Catalysed by transaldolase: A7sIIA15_03955.
Step 3: Sedoheptulose 7-phosphate + D-Glyceraldehyde 3-phosphate <=> D-Ribose 5-phosphate + D-Xylulose 5-phosphate (R01641, EC 2.2.1.1). Catalysed by transketolase: A7sIIA15_03950, A7sIIA15_06660, A7sIIA15_06665.
Step 4: D-Xylulose 5-phosphate <=> D-Ribulose 5-phosphate. D-Ribulose 5-phosphate <=> D-Xylulose 5-phosphate (R01529, EC 5.1.3.1). Catalysed by ribulose-phosphate 3-epimerase: A7sIIA15_03510, A7sIIA15_03525.
Step 5: D-Ribulose 5-phosphate <=> D-Ribose 5-phosphate. D-Ribose 5-phosphate <=> D-Ribulose 5-phosphate (R01056, EC 5.3.1.6). Catalysed by ribose 5-phosphate isomerase B: A7sIIA15_05225.

[Reaction sequence 13]
Step 1: Pantothenate <=> D-4'-Phosphopantothenate. ATP + Pantothenate <=> ADP + D-4'-Phosphopantothenate (R03018, EC 2.7.1.33). Catalysed by type III pantothenate kinase: A7sIIA15_00525.
Step 2: D-4'-Phosphopantothenate <=> (R)-4'-Phosphopantothenoyl-L-cysteine. CTP + D-4'-Phosphopantothenate + L-Cysteine <=> CMP + Diphosphate + (R)-4'-Phosphopantothenoyl-L-cysteine (R04231, EC 6.3.2.5). Catalysed by phosphopantothenoylcysteine decarboxylase / phosphopantothenate---cysteine ligase: A7sIIA15_03480.
Step 3: (R)-4'-Phosphopantothenoyl-L-cysteine <=> Pantetheine 4'-phosphate. (R)-4'-Phosphopantothenoyl-L-cysteine <=> Pantetheine 4'-phosphate + CO2 (R03269, EC 4.1.1.36). Catalysed by phosphopantothenoylcysteine decarboxylase / phosphopantothenate---cysteine ligase: A7sIIA15_03480.
Step 4: Pantetheine 4'-phosphate <=> Dephospho-CoA. ATP + Pantetheine 4'-phosphate <=> Diphosphate + Dephospho-CoA (R03035, EC 2.7.7.3). Catalysed by pantetheine-phosphate adenylyltransferase: A7sIIA15_02730.
Step 5: Dephospho-CoA <=> CoA. ATP + Dephospho-CoA <=> ADP + CoA (R00130, EC 2.7.1.24). Catalysed by dephospho-CoA kinase: A7sIIA15_04025.

[Reaction sequence 14]
Step 1: IMP <=> N6-(1,2-Dicarboxyethyl)-AMP. GTP + IMP + L-Aspartate <=> GDP + Orthophosphate + N6-(1,2-Dicarboxyethyl)-AMP (R01135, EC 6.3.4.4). Catalysed by adenylosuccinate synthase: A7sIIA15_00330.
Step 2: N6-(1,2-Dicarboxyethyl)-AMP <=> AMP. N6-(1,2-Dicarboxyethyl)-AMP <=> Fumarate + AMP (R01083, EC 4.3.2.2). Catalysed by adenylosuccinate lyase: A7sIIA15_00340.
Step 3: AMP <=> ADP. ATP + AMP <=> 2 ADP (R00127, EC 2.7.4.3). Catalysed by adenylate kinase: A7sIIA15_01110.
Step 4: ADP <=> ATP. ATP + NDP <=> ADP + Nucleoside triphosphate (R00331, EC 2.7.4.6). Catalysed by nucleoside-diphosphate kinase: A7sIIA15_05165.

[Reaction sequence 15]
Step 1: Tetrahydrofolate <=> 5,10-Methylenetetrahydrofolate. 5,10-Methylenetetrahydrofolate + Glycine + H2O <=> Tetrahydrofolate + L-Serine (R00945, EC 2.1.2.1). Catalysed by glycine hydroxymethyltransferase: A7sIIA15_01610.
Step 2: 5,10-Methylenetetrahydrofolate <=> 5,10-Methenyltetrahydrofolate. 5,10-Methylenetetrahydrofolate + NADP+ <=> 5,10-Methenyltetrahydrofolate + NADPH (R01220, EC 1.5.1.5). Catalysed by methylenetetrahydrofolate dehydrogenase (NADP+) / methenyltetrahydrofolate cyclohydrolase: A7sIIA15_05830.
Step 3: 5,10-Methenyltetrahydrofolate <=> 10-Formyltetrahydrofolate. 5,10-Methenyltetrahydrofolate + H2O <=> 10-Formyltetrahydrofolate + H+ (R01655, EC 3.5.4.9). Catalysed by methylenetetrahydrofolate dehydrogenase (NADP+) / methenyltetrahydrofolate cyclohydrolase: A7sIIA15_05830.
Step 4: 10-Formyltetrahydrofolate <=> Tetrahydrofolate. Tetrahydrofolate + Formate + ATP <=> ADP + Orthophosphate + 10-Formyltetrahydrofolate (R00943, EC 6.3.4.3). Catalysed by formate--tetrahydrofolate ligase: A7sIIA15_04965.

[Reaction sequence 16]
Step 1: Glycine + Lipoylprotein <=> [Protein]-S8-aminomethyldihydrolipoyllysine + CO2 (R03425, EC 1.4.4.2). Catalysed by glycine cleavage system P protein (glycine dehydrogenase): A7sIIA15_03685.
Step 2: [Protein]-S8-aminomethyldihydrolipoyllysine + Tetrahydrofolate <=> Dihydrolipoylprotein + 5,10-Methylenetetrahydrofolate + Ammonia (R04125, EC 2.1.2.10). Catalysed by glycine cleavage system T protein (aminomethyltransferase): A7sIIA15_03110.
Step 3: Dihydrolipoylprotein <=> Lipoylprotein. Dihydrolipoylprotein + NAD+ <=> Lipoylprotein + NADH + H+ (R03815, EC 1.8.1.4). Catalysed by dihydrolipoyl dehydrogenase: A7sIIA15_03100.
Step 4: From the substrate of step 2: Glycine + Tetrahydrofolate <=> Ammonia + 5,10-Methylenetetrahydrofolate. Glycine + Tetrahydrofolate + NAD+ <=> 5,10-Methylenetetrahydrofolate + Ammonia + CO2 + NADH + H+ (R01221, EC 1.4.1.27). Catalysed by glycine cleavage system P protein (glycine dehydrogenase): A7sIIA15_03685; dihydrolipoyl dehydrogenase: A7sIIA15_03100; glycine cleavage system T protein (aminomethyltransferase): A7sIIA15_03110; glycine cleavage system H protein: A7sIIA15_03710.

[Reaction sequence 17]
Step 1: D-Galactose <=> alpha-D-Galactose (R10619, EC 5.1.3.3). Catalysed by aldose 1-epimerase: A7sIIA15_06470.
Step 2: alpha-D-Galactose <=> alpha-D-Galactose 1-phosphate. ATP + alpha-D-Galactose <=> ADP + alpha-D-Galactose 1-phosphate (R01092, EC 2.7.1.6). Catalysed by galactokinase: A7sIIA15_02130.
Step 3: alpha-D-Galactose 1-phosphate + UDP-glucose <=> UDP-alpha-D-galactose + D-Glucose 1-phosphate. UDP-glucose + alpha-D-Galactose 1-phosphate <=> D-Glucose 1-phosphate + UDP-alpha-D-galactose (R00955, EC 2.7.7.12). Catalysed by UDPglucose--hexose-1-phosphate uridylyltransferase: A7sIIA15_02140.
Step 4: UDP-alpha-D-galactose <=> UDP-glucose. UDP-glucose <=> UDP-alpha-D-galactose (R00291, EC 5.1.3.2). Catalysed by UDP-glucose 4-epimerase: A7sIIA15_02135, A7sIIA15_06570.

[Reaction sequence 18]
Step 1: 3-Methyl-2-oxobutanoic acid + Acetyl-CoA <=> alpha-Isopropylmalate. alpha-Isopropylmalate + CoA <=> Acetyl-CoA + 3-Methyl-2-oxobutanoic acid + H2O (R01213, EC 2.3.3.13). Catalysed by 2-isopropylmalate synthase: A7sIIA15_02055, A7sIIA15_02420.
Step 2: alpha-Isopropylmalate => (2R,3S)-3-Isopropylmalate. alpha-Isopropylmalate <=> 2-Isopropylmaleate + H2O (R03968, EC 4.2.1.33). Catalysed by 3-isopropylmalate/(R)-2-methylmalate dehydratase large subunit: A7sIIA15_02670; 3-isopropylmalate/(R)-2-methylmalate dehydratase small subunit: A7sIIA15_02675. Then: (2R,3S)-3-Isopropylmalate <=> 2-Isopropylmaleate + H2O (R04001, EC 4.2.1.33). Catalysed by 3-isopropylmalate/(R)-2-methylmalate dehydratase large subunit: A7sIIA15_02670; 3-isopropylmalate/(R)-2-methylmalate dehydratase small subunit: A7sIIA15_02675.
Step 3: (2R,3S)-3-Isopropylmalate <=> 4-Methyl-2-oxopentanoate. (2R,3S)-3-Isopropylmalate + NAD+ <=> (2S)-2-Isopropyl-3-oxosuccinate + NADH + H+ (R04426, EC 1.1.1.85). Catalysed by 3-isopropylmalate dehydrogenase: A7sIIA15_02410. Then: 4-Methyl-2-oxopentanoate + CO2 <=> (2S)-2-Isopropyl-3-oxosuccinate (R01652). Non-enzymatic.

[Reaction sequence 19 (genes listed for only part of it)]
Step 1: Acetyl-CoA <=> Malonyl-CoA. ATP + Acetyl-CoA + HCO3- <=> ADP + Orthophosphate + Malonyl-CoA (R00742, EC 6.4.1.2). Catalysed by acetyl-CoA/propionyl-CoA/long-chain acyl-CoA carboxylase, biotin carboxylase, biotin carboxyl carrier protein: A7sIIA15_05720; acetyl-CoA/propionyl-CoA carboxylase carboxyl transferase subunit: A7sIIA15_02230.
Step 2: Malonyl-CoA <=> Malonyl-[acyl-carrier protein]. Malonyl-CoA + Acyl-carrier protein <=> CoA + Malonyl-[acyl-carrier protein] (R01626, EC 2.3.1.39). Catalysed by [acyl-carrier-protein] S-malonyltransferase: A7sIIA15_02250.
Step 3: From the substrate of step 1: Acetyl-CoA <=> Acetyl-[acyl-carrier protein]. Reaction R01624. No gene is listed for this step.
Step 4: Acetyl-[acyl-carrier protein] + Malonyl-[acyl-carrier protein] <=> Acetoacetyl-[acp]. Acetyl-[acyl-carrier protein] + Malonyl-[acyl-carrier protein] <=> Acetoacetyl-[acp] + CO2 + Acyl-carrier protein (R04355, EC 2.3.1.179). Catalysed by 3-oxoacyl-[acyl-carrier-protein] synthase II: A7sIIA15_02235.
Alternative to steps 3-4: Acetyl-CoA + Malonyl-[acyl-carrier protein] <=> Acetoacetyl-[acp]. Acetyl-CoA + Malonyl-[acyl-carrier protein] <=> Acetoacetyl-[acp] + CoA + CO2 (R10707, EC 2.3.1.180). Catalysed by 3-oxoacyl-[acyl-carrier-protein] synthase III: A7sIIA15_02245.

[Reaction sequence 20]
Step 1: Octanoyl-[acp] <=> [Lipoyl-carrier protein E2]-N6-octanoyl-L-lysine. Octanoyl-[acp] + Lipoyl-carrier protein E2 <=> [Lipoyl-carrier protein E2]-N6-octanoyl-L-lysine + Acyl-carrier protein (R12427, EC 2.3.1.181). Catalysed by lipoyl(octanoyl) transferase: A7sIIA15_03070.

The pathway described above: Metabolic pathways - Candidatus Planktophila vernalis
KEGG pathway pvn01100
Class: Pathway map
